# Biosynthesis of amino acids - Mycobacteroides abscessus subsp. bolletii 50594
KEGG pathway mabb01230
Organism: Mycobacteroides abscessus subsp. bolletii 50594 (Prokaryotes > Bacteria > Actinomycetota > Mycobacteroides)
Genes are placed on KEGG's reference pathway by orthology. The organism may not use every step.
Class: Pathway map

[Valine/isoleucine biosynthesis, pyruvate => valine / 2-oxobutanoate => isoleucine (module M00019, complete in this genome)]
(1) Pyruvate => (S)-2-Acetolactate. (S)-2-Acetolactate + CO2 <=> 2 Pyruvate (R00226, EC 2.2.1.6). Catalysed by acetolactate synthase I/II/III large subunit: MASS_2092, MASS_3261, MASS_3500; acetolactate synthase I/III small subunit: ilvH (MASS_3260).
(2) (S)-2-Acetolactate <=> 3-Hydroxy-3-methyl-2-oxobutanoic acid (R05071, EC 1.1.1.86). Catalysed by ketol-acid reductoisomerase: MASS_3259.
(3) 3-Hydroxy-3-methyl-2-oxobutanoic acid => (R)-2,3-Dihydroxy-3-methylbutanoate. (R)-2,3-Dihydroxy-3-methylbutanoate + NADP+ <=> 3-Hydroxy-3-methyl-2-oxobutanoic acid + NADPH + H+ (R04440, EC 1.1.1.86). Catalysed by ketol-acid reductoisomerase: MASS_3259.
  Alternative to steps 2-3: (S)-2-Acetolactate => (R)-2,3-Dihydroxy-3-methylbutanoate. (R)-2,3-Dihydroxy-3-methylbutanoate + NADP+ <=> (S)-2-Acetolactate + NADPH + H+ (R04439, EC 1.1.1.86). Catalysed by ketol-acid reductoisomerase: MASS_3259.
(4) (R)-2,3-Dihydroxy-3-methylbutanoate => 3-Methyl-2-oxobutanoic acid. (R)-2,3-Dihydroxy-3-methylbutanoate <=> 3-Methyl-2-oxobutanoic acid + H2O (R04441, EC 4.2.1.9). Catalysed by dihydroxy-acid dehydratase: MASS_4572, MASS_4667.
(5) 3-Methyl-2-oxobutanoic acid <=> L-Valine. L-Valine + 2-Oxoglutarate <=> 3-Methyl-2-oxobutanoic acid + L-Glutamate (R01214, EC 2.6.1.42). Catalysed by branched-chain amino acid aminotransferase: MASS_1938.
(6) New starting compound: 2-Oxobutanoate => (S)-2-Aceto-2-hydroxybutanoate. Pyruvate + 2-Oxobutanoate <=> (S)-2-Aceto-2-hydroxybutanoate + CO2 (R08648, EC 2.2.1.6). Catalysed by acetolactate synthase I/II/III large subunit: MASS_2092, MASS_3261, MASS_3500; acetolactate synthase I/III small subunit: ilvH.
(7) (S)-2-Aceto-2-hydroxybutanoate <=> (R)-3-Hydroxy-3-methyl-2-oxopentanoate (R05069, EC 1.1.1.86). Catalysed by ketol-acid reductoisomerase: MASS_3259.
(8) (R)-3-Hydroxy-3-methyl-2-oxopentanoate => (R)-2,3-Dihydroxy-3-methylpentanoate. (R)-2,3-Dihydroxy-3-methylpentanoate + NADP+ <=> (R)-3-Hydroxy-3-methyl-2-oxopentanoate + NADPH + H+ (R05068, EC 1.1.1.86). Catalysed by ketol-acid reductoisomerase: MASS_3259.
(9) (R)-2,3-Dihydroxy-3-methylpentanoate => (S)-3-Methyl-2-oxopentanoic acid. (R)-2,3-Dihydroxy-3-methylpentanoate <=> (S)-3-Methyl-2-oxopentanoic acid + H2O (R05070, EC 4.2.1.9). Catalysed by dihydroxy-acid dehydratase: MASS_4572, MASS_4667.
(10) (S)-3-Methyl-2-oxopentanoic acid <=> L-Isoleucine. L-Isoleucine + 2-Oxoglutarate <=> (S)-3-Methyl-2-oxopentanoic acid + L-Glutamate (R02199, EC 2.6.1.42). Catalysed by branched-chain amino acid aminotransferase: MASS_1938.

[Lysine biosynthesis, succinyl-DAP pathway, aspartate => lysine (module M00016, complete in this genome)]
(1) L-Aspartate => 4-Phospho-L-aspartate. ATP + L-Aspartate <=> ADP + 4-Phospho-L-aspartate (R00480, EC 2.7.2.4). Catalysed by aspartate kinase: MASS_0338.
(2) 4-Phospho-L-aspartate => L-Aspartate 4-semialdehyde. L-Aspartate 4-semialdehyde + Orthophosphate + NADP+ <=> 4-Phospho-L-aspartate + NADPH + H+ (R02291, EC 1.2.1.11). Catalysed by aspartate-semialdehyde dehydrogenase: MASS_0339.
(3) L-Aspartate 4-semialdehyde => (2S,4S)-4-Hydroxy-2,3,4,5-tetrahydrodipicolinate. L-Aspartate 4-semialdehyde + Pyruvate <=> (2S,4S)-4-Hydroxy-2,3,4,5-tetrahydrodipicolinate + H2O (R10147, EC 4.3.3.7). Catalysed by 4-hydroxy-tetrahydrodipicolinate synthase: MASS_1040, MASS_3024.
(4) (2S,4S)-4-Hydroxy-2,3,4,5-tetrahydrodipicolinate => 2,3,4,5-Tetrahydrodipicolinate. 2,3,4,5-Tetrahydrodipicolinate + NAD+ + H2O <=> (2S,4S)-4-Hydroxy-2,3,4,5-tetrahydrodipicolinate + NADH + H+ (R04198, EC 1.17.1.8). Catalysed by 4-hydroxy-tetrahydrodipicolinate reductase: MASS_3035. Alternatively: 2,3,4,5-Tetrahydrodipicolinate + NADP+ + H2O <=> (2S,4S)-4-Hydroxy-2,3,4,5-tetrahydrodipicolinate + NADPH + H+ (R04199, EC 1.17.1.8). Catalysed by 4-hydroxy-tetrahydrodipicolinate reductase: MASS_3035.
(5) 2,3,4,5-Tetrahydrodipicolinate => N-Succinyl-2-L-amino-6-oxoheptanedioate. Succinyl-CoA + 2,3,4,5-Tetrahydrodipicolinate + H2O <=> CoA + N-Succinyl-2-L-amino-6-oxoheptanedioate (R04365, EC 2.3.1.117). Catalysed by 2,3,4,5-tetrahydropyridine-2,6-dicarboxylate N-succinyltransferase: MASS_1335.
(6) N-Succinyl-2-L-amino-6-oxoheptanedioate => N-Succinyl-LL-2,6-diaminoheptanedioate. N-Succinyl-LL-2,6-diaminoheptanedioate + 2-Oxoglutarate <=> N-Succinyl-2-L-amino-6-oxoheptanedioate + L-Glutamate (R04475, EC 2.6.1.17). Catalysed by acetylornithine/N-succinyldiaminopimelate aminotransferase: argD (MASS_2263); N-succinyldiaminopimelate aminotransferase: MASS_0857.
(7) N-Succinyl-LL-2,6-diaminoheptanedioate => LL-2,6-Diaminoheptanedioate. N-Succinyl-LL-2,6-diaminoheptanedioate + H2O <=> Succinate + LL-2,6-Diaminoheptanedioate (R02734, EC 3.5.1.18). Catalysed by succinyl-diaminopimelate desuccinylase: MASS_1336.
(8) LL-2,6-Diaminoheptanedioate <=> meso-2,6-Diaminoheptanedioate (R02735, EC 5.1.1.7). Catalysed by diaminopimelate epimerase: MASS_2981.
(9) meso-2,6-Diaminoheptanedioate => L-Lysine. meso-2,6-Diaminoheptanedioate <=> L-Lysine + CO2 (R00451, EC 4.1.1.20). Catalysed by diaminopimelate decarboxylase: MASS_1153, MASS_1426.

[Histidine biosynthesis, PRPP => histidine (module M00026, complete in this genome)]
(1) 5-Phospho-alpha-D-ribose 1-diphosphate => 1-(5-Phospho-D-ribosyl)-ATP. 1-(5-Phospho-D-ribosyl)-ATP + Diphosphate <=> ATP + 5-Phospho-alpha-D-ribose 1-diphosphate (R01071, EC 2.4.2.17). Catalysed by ATP phosphoribosyltransferase: hisG (MASS_2055).
(2) 1-(5-Phospho-D-ribosyl)-ATP => Phosphoribosyl-AMP. 1-(5-Phospho-D-ribosyl)-ATP + H2O <=> Phosphoribosyl-AMP + Diphosphate (R04035, EC 3.6.1.31). Catalysed by phosphoribosyl-ATP pyrophosphohydrolase: MASS_2054.
(3) Phosphoribosyl-AMP => 5-(5-Phospho-D-ribosylaminoformimino)-1-(5-phosphoribosyl)-imidazole-4-carboxamide. Phosphoribosyl-AMP + H2O <=> 5-(5-Phospho-D-ribosylaminoformimino)-1-(5-phosphoribosyl)-imidazole-4-carboxamide (R04037, EC 3.5.4.19). Catalysed by phosphoribosyl-AMP cyclohydrolase: MASS_2610.
(4) 5-(5-Phospho-D-ribosylaminoformimino)-1-(5-phosphoribosyl)-imidazole-4-carboxamide <=> N-(5'-Phospho-D-1'-ribulosylformimino)-5-amino-1-(5''-phospho-D-ribosyl)-4-imidazolecarboxamide (R04640, EC 5.3.1.16). Catalysed by phosphoribosyl isomerase A: MASS_2613.
(5) N-(5'-Phospho-D-1'-ribulosylformimino)-5-amino-1-(5''-phospho-D-ribosyl)-4-imidazolecarboxamide => D-erythro-1-(Imidazol-4-yl)glycerol 3-phosphate. N-(5'-Phospho-D-1'-ribulosylformimino)-5-amino-1-(5''-phospho-D-ribosyl)-4-imidazolecarboxamide + L-Glutamine <=> D-erythro-1-(Imidazol-4-yl)glycerol 3-phosphate + 1-(5'-Phosphoribosyl)-5-amino-4-imidazolecarboxamide + L-Glutamate (R04558, EC 4.3.2.10). Catalysed by imidazole glycerol-phosphate synthase subunit HisF: MASS_2611; imidazole glycerol-phosphate synthase subunit HisH: hisH (MASS_2614).
(6) D-erythro-1-(Imidazol-4-yl)glycerol 3-phosphate => 3-(Imidazol-4-yl)-2-oxopropyl phosphate. D-erythro-1-(Imidazol-4-yl)glycerol 3-phosphate <=> 3-(Imidazol-4-yl)-2-oxopropyl phosphate + H2O (R03457, EC 4.2.1.19). Catalysed by imidazoleglycerol-phosphate dehydratase: hisB (MASS_2615).
(7) 3-(Imidazol-4-yl)-2-oxopropyl phosphate => L-Histidinol phosphate. L-Histidinol phosphate + 2-Oxoglutarate <=> 3-(Imidazol-4-yl)-2-oxopropyl phosphate + L-Glutamate (R03243, EC 2.6.1.9). Catalysed by histidinol-phosphate aminotransferase: MASS_0245, MASS_1889, MASS_2095, MASS_2616.
(8) L-Histidinol phosphate => L-Histidinol. L-Histidinol phosphate + H2O <=> L-Histidinol + Orthophosphate (R03013, EC 3.1.3.15). Catalysed by histidinol-phosphatase: MASS_3515.
(9) L-Histidinol => L-Histidinal. L-Histidinol + NAD+ <=> L-Histidinal + NADH + H+ (R03012, EC 1.1.1.23). Catalysed by histidinol dehydrogenase: hisD (MASS_2617).
(10) L-Histidinal => L-Histidine. L-Histidinal + H2O + NAD+ <=> L-Histidine + NADH + H+ (R01163, EC 1.1.1.23). Catalysed by histidinol dehydrogenase: hisD.

[Glycolysis, core module involving three-carbon compounds (module M00002, complete in this genome)]
(1) Glycerone phosphate <=> D-Glyceraldehyde 3-phosphate. D-Glyceraldehyde 3-phosphate <=> Glycerone phosphate (R01015, EC 5.3.1.1). Catalysed by triosephosphate isomerase (TIM): MASS_2717.
(2) D-Glyceraldehyde 3-phosphate <=> 3-Phospho-D-glyceroyl phosphate. D-Glyceraldehyde 3-phosphate + Orthophosphate + NAD+ <=> 3-Phospho-D-glyceroyl phosphate + NADH + H+ (R01061, EC 1.2.1.12). Catalysed by glyceraldehyde 3-phosphate dehydrogenase (phosphorylating): MASS_2719.
(3) 3-Phospho-D-glyceroyl phosphate <=> 3-Phospho-D-glycerate. ATP + 3-Phospho-D-glycerate <=> ADP + 3-Phospho-D-glyceroyl phosphate (R01512, EC 2.7.2.3). Catalysed by phosphoglycerate kinase: MASS_2718.
(4) 3-Phospho-D-glycerate <=> 2-Phospho-D-glycerate. 2-Phospho-D-glycerate <=> 3-Phospho-D-glycerate (R01518, EC 5.4.2.11). Catalysed by 2,3-bisphosphoglycerate-dependent phosphoglycerate mutase: MASS_4060.
(5) 2-Phospho-D-glycerate <=> Phosphoenolpyruvate. 2-Phospho-D-glycerate <=> Phosphoenolpyruvate + H2O (R00658, EC 4.2.1.11). Catalysed by enolase 1/2/3: MASS_0309, MASS_1162.
(6) Phosphoenolpyruvate => Pyruvate. ATP + Pyruvate <=> ADP + Phosphoenolpyruvate (R00200, EC 2.7.1.40). Catalysed by pyruvate kinase: MASS_2596.

[Threonine biosynthesis, aspartate => homoserine => threonine (module M00018, complete in this genome)]
(1) L-Aspartate => 4-Phospho-L-aspartate. Reaction R00480 (MASS_0338), as in step 1 of module M00016.
(2) 4-Phospho-L-aspartate => L-Aspartate 4-semialdehyde. Reaction R02291 (MASS_0339), as in step 2 of module M00016.
(3) L-Aspartate 4-semialdehyde => L-Homoserine. L-Homoserine + NAD+ <=> L-Aspartate 4-semialdehyde + NADH + H+ (R01773, EC 1.1.1.3). Catalysed by homoserine dehydrogenase: MASS_1427. Alternatively: L-Homoserine + NADP+ <=> L-Aspartate 4-semialdehyde + NADPH + H+ (R01775, EC 1.1.1.3). Catalysed by homoserine dehydrogenase: MASS_1427.
(4) L-Homoserine => O-Phospho-L-homoserine. ATP + L-Homoserine <=> ADP + O-Phospho-L-homoserine (R01771, EC 2.7.1.39). Catalysed by homoserine kinase: MASS_1429.
(5) O-Phospho-L-homoserine => L-Threonine. O-Phospho-L-homoserine + H2O <=> L-Threonine + Orthophosphate (R01466, EC 4.2.3.1). Catalysed by threonine synthase: MASS_1428.

[Ornithine biosynthesis, glutamate => ornithine (module M00028, complete in this genome)]
(1) L-Glutamate => N-Acetyl-L-glutamate. Acetyl-CoA + L-Glutamate <=> CoA + N-Acetyl-L-glutamate (R00259, EC 2.3.1.1). Catalysed by amino-acid N-acetyltransferase: MASS_3012; glutamate N-acetyltransferase / amino-acid N-acetyltransferase: argJ (MASS_2261); N-acetylglutamate synthase: MASS_4187.
(2) N-Acetyl-L-glutamate => N-Acetyl-L-glutamate 5-phosphate. ATP + N-Acetyl-L-glutamate <=> ADP + N-Acetyl-L-glutamate 5-phosphate (R02649, EC 2.7.2.8). Catalysed by acetylglutamate kinase: MASS_2262.
(3) N-Acetyl-L-glutamate 5-phosphate => N-Acetyl-L-glutamate 5-semialdehyde. N-Acetyl-L-glutamate 5-semialdehyde + Orthophosphate + NADP+ <=> N-Acetyl-L-glutamate 5-phosphate + NADPH + H+ (R03443, EC 1.2.1.38). Catalysed by N-acetyl-gamma-glutamyl-phosphate reductase: MASS_2260.
(4) N-Acetyl-L-glutamate 5-semialdehyde => N-Acetylornithine. N-Acetylornithine + 2-Oxoglutarate <=> N-Acetyl-L-glutamate 5-semialdehyde + L-Glutamate (R02283, EC 2.6.1.11). Catalysed by acetylornithine/N-succinyldiaminopimelate aminotransferase: argD.
(5) N-Acetylornithine => L-Ornithine. N-Acetylornithine + L-Glutamate <=> L-Ornithine + N-Acetyl-L-glutamate (R02282, EC 2.3.1.35). Catalysed by glutamate N-acetyltransferase / amino-acid N-acetyltransferase: argJ.

[Pentose phosphate pathway, non-oxidative phase, fructose-6P => ribose-5P (module M00007, complete in this genome)]
(1) D-Fructose 6-phosphate + D-Glyceraldehyde 3-phosphate <=> D-Erythrose 4-phosphate + D-Xylulose 5-phosphate (R01067, EC 2.2.1.1). Catalysed by transketolase: MASS_2706.
(2) D-Erythrose 4-phosphate + D-Fructose 6-phosphate <=> Sedoheptulose 7-phosphate + D-Glyceraldehyde 3-phosphate. Sedoheptulose 7-phosphate + D-Glyceraldehyde 3-phosphate <=> D-Erythrose 4-phosphate + D-Fructose 6-phosphate (R08575, EC 2.2.1.2). Catalysed by transaldolase: MASS_2707.
(3) Sedoheptulose 7-phosphate + D-Glyceraldehyde 3-phosphate <=> D-Ribose 5-phosphate + D-Xylulose 5-phosphate (R01641, EC 2.2.1.1). Catalysed by transketolase: MASS_2706.
(4) D-Xylulose 5-phosphate <=> D-Ribulose 5-phosphate. D-Ribulose 5-phosphate <=> D-Xylulose 5-phosphate (R01529, EC 5.1.3.1). Catalysed by ribulose-phosphate 3-epimerase: MASS_2750.
(5) D-Ribulose 5-phosphate <=> D-Ribose 5-phosphate. D-Ribose 5-phosphate <=> D-Ribulose 5-phosphate (R01056, EC 5.3.1.6). Catalysed by ribose 5-phosphate isomerase B: MASS_1670.

[Serine biosynthesis, glycerate-3P => serine (module M00020, complete in this genome)]
(1) 3-Phospho-D-glycerate <=> 3-Phosphonooxypyruvate. 3-Phospho-D-glycerate + NAD+ <=> 3-Phosphonooxypyruvate + NADH + H+ (R01513, EC 1.1.1.95). Catalysed by D-3-phosphoglycerate dehydrogenase / 2-oxoglutarate reductase: MASS_3249.
(2) 3-Phosphonooxypyruvate <=> O-Phospho-L-serine. O-Phospho-L-serine + 2-Oxoglutarate <=> 3-Phosphonooxypyruvate + L-Glutamate (R04173, EC 2.6.1.52). Catalysed by phosphoserine aminotransferase: MASS_0911.
(3) O-Phospho-L-serine => L-Serine. O-Phospho-L-serine + H2O <=> L-Serine + Orthophosphate (R00582, EC 3.1.3.3). Catalysed by phosphoserine phosphatase: MASS_3329.

[Citrate cycle, first carbon oxidation, oxaloacetate => 2-oxoglutarate (module M00010, complete in this genome)]
(1) Oxaloacetate + Acetyl-CoA => Citrate. Citrate + CoA <=> Acetyl-CoA + H2O + Oxaloacetate (R00351, EC 2.3.3.1, 2.3.3.5). Catalysed by citrate synthase: MASS_0915, gltA (MASS_0928); 2-methylcitrate synthase: MASS_4646.
(2) Citrate => Isocitrate. Citrate <=> cis-Aconitate + H2O (R01325, EC 4.2.1.3). Catalysed by aconitate hydratase A / 2-methylisocitrate dehydratase: MASS_2676. Then: Isocitrate <=> cis-Aconitate + H2O (R01900, EC 4.2.1.3). Catalysed by aconitate hydratase A / 2-methylisocitrate dehydratase: MASS_2676. Alternatively: Citrate <=> Isocitrate (R01324, EC 4.2.1.3). Catalysed by aconitate hydratase A / 2-methylisocitrate dehydratase: MASS_2676.
(3) Isocitrate => 2-Oxoglutarate. Isocitrate + NADP+ <=> Oxalosuccinate + NADPH + H+ (R01899, EC 1.1.1.42). Catalysed by isocitrate dehydrogenase: MASS_3699. Then: Oxalosuccinate <=> 2-Oxoglutarate + CO2 (R00268, EC 1.1.1.42). Catalysed by isocitrate dehydrogenase: MASS_3699. Alternatively: Isocitrate + NADP+ <=> 2-Oxoglutarate + CO2 + NADPH + H+ (R00267, EC 1.1.1.42). Catalysed by isocitrate dehydrogenase: MASS_3699.

[Proline biosynthesis, glutamate => proline (module M00015, complete in this genome)]
(1) L-Glutamate => L-Glutamyl 5-phosphate. ATP + L-Glutamate <=> ADP + L-Glutamyl 5-phosphate (R00239, EC 2.7.2.11). Catalysed by glutamate 5-kinase: MASS_1707.
(2) L-Glutamyl 5-phosphate => L-Glutamate 5-semialdehyde. L-Glutamate 5-semialdehyde + Orthophosphate + NADP+ <=> L-Glutamyl 5-phosphate + NADPH + H+ (R03313, EC 1.2.1.41). Catalysed by glutamate-5-semialdehyde dehydrogenase: proA (MASS_1712).
(3) L-Glutamate 5-semialdehyde => (S)-1-Pyrroline-5-carboxylate. L-Glutamate 5-semialdehyde <=> (S)-1-Pyrroline-5-carboxylate + H2O (R03314). Non-enzymatic.
(4) (S)-1-Pyrroline-5-carboxylate => L-Proline. L-Proline + NADP+ <=> (S)-1-Pyrroline-5-carboxylate + NADPH + H+ (R01251, EC 1.5.1.2). Catalysed by pyrroline-5-carboxylate reductase: MASS_4017.

[Arginine biosynthesis, ornithine => arginine (module M00844, complete in this genome)]
(1) Carbamoyl phosphate + L-Ornithine => L-Citrulline. Carbamoyl phosphate + L-Ornithine <=> Orthophosphate + L-Citrulline (R01398, EC 2.1.3.3). Catalysed by ornithine carbamoyltransferase: MASS_2264.
(2) L-Citrulline + L-Aspartate => N-(L-Arginino)succinate. ATP + L-Citrulline + L-Aspartate <=> AMP + Diphosphate + N-(L-Arginino)succinate (R01954, EC 6.3.4.5). Catalysed by argininosuccinate synthase: MASS_2266.
(3) N-(L-Arginino)succinate => L-Arginine + Fumarate. N-(L-Arginino)succinate <=> Fumarate + L-Arginine (R01086, EC 4.3.2.1). Catalysed by argininosuccinate lyase: MASS_2267.

[Cysteine biosynthesis, homocysteine + serine => cysteine (module M00338, complete in this genome)]
(1) L-Serine + L-Homocysteine => L-Cystathionine. L-Serine + L-Homocysteine <=> L-Cystathionine + H2O (R01290, EC 4.2.1.22). Catalysed by cystathionine beta-synthase: MASS_1193.
(2) L-Cystathionine => L-Cysteine. L-Cystathionine + H2O <=> L-Cysteine + Ammonia + 2-Oxobutanoate (R01001, EC 4.4.1.1). Catalysed by cystathionine gamma-lyase: MASS_3232.

[Methionine biosynthesis, aspartate => homoserine => methionine (module M00017, partly present)]
(1) L-Aspartate => 4-Phospho-L-aspartate. Reaction R00480 (MASS_0338), as in step 1 of module M00016.
(2) 4-Phospho-L-aspartate => L-Aspartate 4-semialdehyde. Reaction R02291 (MASS_0339), as in step 2 of module M00016.
(3) L-Aspartate 4-semialdehyde => L-Homoserine. Reaction R01773 (MASS_1427), as in step 3 of module M00018. Alternatively: Reaction R01775 (MASS_1427), as in step 3 of module M00018.
(4) L-Homoserine => O-Succinyl-L-homoserine. Succinyl-CoA + L-Homoserine <=> CoA + O-Succinyl-L-homoserine (R01777, EC 2.3.1.46). Catalysed by homoserine O-acetyltransferase/O-succinyltransferase: metX (MASS_3701).
(5) O-Succinyl-L-homoserine => L-Cystathionine. O-Succinyl-L-homoserine + L-Cysteine <=> L-Cystathionine + Succinate (R03260, EC 2.5.1.48). Catalysed by cystathionine gamma-synthase: MASS_1195.
(6) From the product of step 3: L-Homoserine => O-Phospho-L-homoserine. Reaction R01771 (MASS_1429), as in step 4 of module M00018.
(7) O-Phospho-L-homoserine => L-Cystathionine. Reaction R13363. No gene is listed for this step.
(8) L-Cystathionine => L-Homocysteine. Reaction R01286. No gene is listed for this step.
(9) L-Homocysteine => L-Methionine. 5-Methyltetrahydrofolate + L-Homocysteine <=> Tetrahydrofolate + L-Methionine (R00946, EC 2.1.1.13). Catalysed by 5-methyltetrahydrofolate--homocysteine methyltransferase: MASS_2052. Alternatively: 5-Methyltetrahydropteroyltri-L-glutamate + L-Homocysteine <=> Tetrahydropteroyltri-L-glutamate + L-Methionine (R04405, EC 2.1.1.14). Catalysed by 5-methyltetrahydropteroyltriglutamate--homocysteine methyltransferase: MASS_4650.

[Shikimate pathway, phosphoenolpyruvate + erythrose-4P => chorismate (module M00022, partly present)]
(1) Phosphoenolpyruvate + D-Erythrose 4-phosphate => 2-Dehydro-3-deoxy-D-arabino-heptonate 7-phosphate. Phosphoenolpyruvate + D-Erythrose 4-phosphate + H2O <=> 2-Dehydro-3-deoxy-D-arabino-heptonate 7-phosphate + Orthophosphate (R01826, EC 2.5.1.54). Catalysed by 3-deoxy-7-phosphoheptulonate synthase: MASS_0296, MASS_1976.
(2) 2-Dehydro-3-deoxy-D-arabino-heptonate 7-phosphate => 3-Dehydroquinate. 2-Dehydro-3-deoxy-D-arabino-heptonate 7-phosphate <=> 3-Dehydroquinate + Orthophosphate (R03083, EC 4.2.3.4). Catalysed by 3-dehydroquinate synthase: MASS_2782.
(3) 3-Dehydroquinate => 3-Dehydroshikimate. 3-Dehydroquinate <=> 3-Dehydroshikimate + H2O (R03084, EC 4.2.1.10). Catalysed by 3-dehydroquinate dehydratase II: MASS_2781.
(4) 3-Dehydroshikimate => Shikimate. Reaction R02413. No gene is listed for this step.
(5) Shikimate => Shikimate 3-phosphate. ATP + Shikimate <=> ADP + Shikimate 3-phosphate (R02412, EC 2.7.1.71). Catalysed by shikimate kinase: aroK (MASS_2783).
(6) Shikimate 3-phosphate => 5-O-(1-Carboxyvinyl)-3-phosphoshikimate. Phosphoenolpyruvate + Shikimate 3-phosphate <=> Orthophosphate + 5-O-(1-Carboxyvinyl)-3-phosphoshikimate (R03460, EC 2.5.1.19). Catalysed by 3-phosphoshikimate 1-carboxyvinyltransferase: MASS_3576.
(7) 5-O-(1-Carboxyvinyl)-3-phosphoshikimate => Chorismate. 5-O-(1-Carboxyvinyl)-3-phosphoshikimate <=> Chorismate + Orthophosphate (R01714, EC 4.2.3.5). Catalysed by chorismate synthase: MASS_2784.

[Tryptophan biosynthesis, chorismate => tryptophan (module M00023, partly present)]
(1) Chorismate => Anthranilate. Chorismate + Ammonia <=> Anthranilate + Pyruvate + H2O (R00985, EC 4.1.3.27). Catalysed by anthranilate synthase component I: MASS_2604. Alternatively: Chorismate + L-Glutamine <=> Anthranilate + Pyruvate + L-Glutamate (R00986, EC 4.1.3.27). Catalysed by anthranilate synthase component I: MASS_2604.
(2) Anthranilate => N-(5-Phospho-D-ribosyl)anthranilate. N-(5-Phospho-D-ribosyl)anthranilate + Diphosphate <=> Anthranilate + 5-Phospho-alpha-D-ribose 1-diphosphate (R01073, EC 2.4.2.18). Catalysed by anthranilate phosphoribosyltransferase: trpD (MASS_1958).
(3) N-(5-Phospho-D-ribosyl)anthranilate <=> 1-(2-Carboxyphenylamino)-1-deoxy-D-ribulose 5-phosphate (R03509, EC 5.3.1.24). Catalysed by phosphoribosyl isomerase A: MASS_2613.
(4) 1-(2-Carboxyphenylamino)-1-deoxy-D-ribulose 5-phosphate => Indoleglycerol phosphate. 1-(2-Carboxyphenylamino)-1-deoxy-D-ribulose 5-phosphate <=> Indoleglycerol phosphate + CO2 + H2O (R03508, EC 4.1.1.48). Catalysed by indole-3-glycerol phosphate synthase: trpC (MASS_2602).
(5) Indoleglycerol phosphate => L-Tryptophan. L-Serine + Indoleglycerol phosphate <=> L-Tryptophan + D-Glyceraldehyde 3-phosphate + H2O (R02722, EC 4.2.1.20). Catalysed by tryptophan synthase alpha chain: trpA (MASS_2600); tryptophan synthase beta chain: MASS_2601.

[Phenylalanine biosynthesis, chorismate => phenylpyruvate => phenylalanine (module M00024, partly present)]
(1) Chorismate <=> Prephenate (R01715, EC 5.4.99.5). Catalysed by chorismate mutase: MASS_1045.
(2) Prephenate => Phenylpyruvate. Prephenate <=> Phenylpyruvate + H2O + CO2 (R01373, EC 4.2.1.51). Catalysed by prephenate dehydratase: MASS_0133.
(3) Phenylpyruvate => L-Phenylalanine. L-Phenylalanine + 2-Oxoglutarate <=> Phenylpyruvate + L-Glutamate (R00694, EC 2.6.1.9). Catalysed by histidinol-phosphate aminotransferase: MASS_0245, MASS_1889, MASS_2095, MASS_2616.

[Tyrosine biosynthesis, chorismate => HPP => tyrosine (module M00025, partly present)]
(1) Chorismate => Prephenate. Reaction R01715 (MASS_1045), as in step 1 of module M00024.
(2) Prephenate => 3-(4-Hydroxyphenyl)pyruvate. Prephenate + NAD+ <=> 3-(4-Hydroxyphenyl)pyruvate + CO2 + NADH + H+ (R01728, EC 1.3.1.12). Catalysed by prephenate dehydrogenase: MASS_0225.
(3) 3-(4-Hydroxyphenyl)pyruvate => L-Tyrosine. L-Tyrosine + 2-Oxoglutarate <=> 3-(4-Hydroxyphenyl)pyruvate + L-Glutamate (R00734, EC 2.6.1.9). Catalysed by histidinol-phosphate aminotransferase: MASS_0245, MASS_1889, MASS_2095, MASS_2616.

[Isoleucine biosynthesis, pyruvate => 2-oxobutanoate (module M00535, partly present)]
(1) Pyruvate => (R)-2-Methylmalate. Reaction R07399. No gene is listed for this step.
(2) (R)-2-Methylmalate => 2-Methylmaleate. (R)-2-Methylmalate <=> 2-Methylmaleate + H2O (R03896, EC 4.2.1.35). Catalysed by 3-isopropylmalate/(R)-2-methylmalate dehydratase large subunit: MASS_3239, MASS_4893; 3-isopropylmalate/(R)-2-methylmalate dehydratase small subunit: MASS_3238, MASS_4894.
(3) 2-Methylmaleate => D-erythro-3-Methylmalate. 2-Methylmaleate + H2O <=> D-erythro-3-Methylmalate (R03898, EC 4.2.1.35). Catalysed by 3-isopropylmalate/(R)-2-methylmalate dehydratase large subunit: MASS_3239, MASS_4893; 3-isopropylmalate/(R)-2-methylmalate dehydratase small subunit: MASS_3238, MASS_4894.
(4) D-erythro-3-Methylmalate => 2-Oxobutanoate. 2-Oxobutanoate + CO2 + NADH + H+ <=> D-erythro-3-Methylmalate + NAD+ (R00994, EC 1.1.1.85). Catalysed by 3-isopropylmalate dehydrogenase: MASS_3248.

[Formaldehyde assimilation, ribulose monophosphate pathway (module M00345, partly present)]
(1) D-Ribulose 5-phosphate + Formaldehyde <=> D-arabino-Hex-3-ulose 6-phosphate. Reaction R05338. No gene is listed for this step.
(2) D-arabino-Hex-3-ulose 6-phosphate <=> D-Fructose 6-phosphate. Reaction R05339. No gene is listed for this step.
(3) D-Fructose 6-phosphate <=> D-Fructose 1,6-bisphosphate. ATP + D-Fructose 6-phosphate <=> ADP + D-Fructose 1,6-bisphosphate (R00756, EC 2.7.1.11). Catalysed by ATP-dependent phosphofructokinase / diphosphate-dependent phosphofructokinase: MASS_3274.
(4) D-Fructose 1,6-bisphosphate <=> D-Glyceraldehyde 3-phosphate. D-Fructose 1,6-bisphosphate <=> Glycerone phosphate + D-Glyceraldehyde 3-phosphate (R01068, EC 4.1.2.13). Catalysed by fructose-bisphosphate aldolase, class II: MASS_4291.

[Further reactions]
  L-Threonine => 2-Oxobutanoate. L-Threonine <=> 2-Oxobutanoate + Ammonia (R00996, EC 4.3.1.19). Catalysed by threonine dehydratase: MASS_1197, MASS_2639.
  L-Methionine => S-Adenosyl-L-methionine. Orthophosphate + Diphosphate + S-Adenosyl-L-methionine <=> ATP + L-Methionine + H2O (R00177, EC 2.5.1.6). Catalysed by S-adenosylmethionine synthetase: MASS_2761.
  L-Arogenate => L-Phenylalanine. L-Arogenate <=> L-Phenylalanine + H2O + CO2 (R00691, EC 4.2.1.51). Catalysed by prephenate dehydratase: MASS_0133.
  O-Acetyl-L-serine + Hydrogen sulfide => L-Cysteine. O-Acetyl-L-serine + Hydrogen sulfide <=> L-Cysteine + Acetate (R00897, EC 2.5.1.47). Catalysed by cysteine synthase: MASS_0414.
  D-Ribose 5-phosphate => 5-Phospho-alpha-D-ribose 1-diphosphate. ATP + D-Ribose 5-phosphate <=> AMP + 5-Phospho-alpha-D-ribose 1-diphosphate (R01049, EC 2.7.6.1). Catalysed by ribose-phosphate pyrophosphokinase: MASS_1144.
  L-Aspartate 4-semialdehyde => L-2,4-Diaminobutanoate. L-Glutamate + L-Aspartate 4-semialdehyde <=> 2-Oxoglutarate + L-2,4-Diaminobutanoate (R06977, EC 2.6.1.76). Catalysed by diaminobutyrate-2-oxoglutarate transaminase: MASS_1777, MASS_2189.
  Pyruvate => Oxaloacetate. ATP + Pyruvate + HCO3- <=> ADP + Orthophosphate + Oxaloacetate (R00344, EC 6.4.1.1). Catalysed by pyruvate carboxylase: MASS_3212.
  3-Methyl-2-oxobutanoic acid => alpha-Isopropylmalate. alpha-Isopropylmalate + CoA <=> Acetyl-CoA + 3-Methyl-2-oxobutanoic acid + H2O (R01213, EC 2.3.3.13). Catalysed by 2-isopropylmalate synthase: MASS_0332.
  alpha-Isopropylmalate => (2R,3S)-3-Isopropylmalate. (2R,3S)-3-Isopropylmalate <=> alpha-Isopropylmalate (R10170, EC 4.2.1.33). Catalysed by 3-isopropylmalate/(R)-2-methylmalate dehydratase large subunit: MASS_3239, MASS_4893; 3-isopropylmalate/(R)-2-methylmalate dehydratase small subunit: MASS_3238, MASS_4894.
  (2R,3S)-3-Isopropylmalate => 4-Methyl-2-oxopentanoate. (2R,3S)-3-Isopropylmalate + NAD+ <=> 4-Methyl-2-oxopentanoate + CO2 + NADH + H+ (R10052, EC 1.1.1.85). Catalysed by 3-isopropylmalate dehydrogenase: MASS_3248.
  L-Aspartate => L-Asparagine. ATP + L-Aspartate + L-Glutamine + H2O <=> AMP + Diphosphate + L-Asparagine + L-Glutamate (R00578, EC 6.3.5.4). Catalysed by asparagine synthase (glutamine-hydrolysing): MASS_1948.
  L-Glutamate => L-Glutamine. ATP + L-Glutamate + Ammonia <=> ADP + Orthophosphate + L-Glutamine (R00253, EC 6.3.1.2). Catalysed by glutamine synthetase: MASS_1908, MASS_1921.
  L-Glutamine => L-Glutamate. 2 L-Glutamate + NADP+ <=> L-Glutamine + 2-Oxoglutarate + NADPH + H+ (R00114, EC 1.4.1.13). Catalysed by glutamate synthase (NADPH) large chain: MASS_0093, MASS_2407; glutamate synthase (NADPH) small chain: gltD (MASS_0094).
  Glycine <=> L-Serine. 5,10-Methylenetetrahydrofolate + Glycine + H2O <=> Tetrahydrofolate + L-Serine (R00945, EC 2.1.2.1). Catalysed by glycine hydroxymethyltransferase: MASS_1234.
  L-Serine => Pyruvate. L-Serine <=> Pyruvate + Ammonia (R00220, EC 4.3.1.19). Catalysed by threonine dehydratase: MASS_1197, MASS_2639.
  2-Oxoglutarate <=> L-Glutamate. L-Alanine + 2-Oxoglutarate <=> Pyruvate + L-Glutamate (R00258, EC 2.6.1.2). Catalysed by alanine-synthesizing transaminase: MASS_4336.
  (S)-1-Pyrroline-5-carboxylate => L-Proline. L-Proline + NAD+ <=> (S)-1-Pyrroline-5-carboxylate + NADH + H+ (R01248, EC 1.5.1.2). Catalysed by pyrroline-5-carboxylate reductase: MASS_4017.
  O-Phospho-L-serine => L-Cysteine. O-Phospho-L-serine + Hydrogen sulfide <=> L-Cysteine + Orthophosphate (R07274, EC 2.5.1.47). Catalysed by cysteine synthase: MASS_0414.
  L-Histidinol => L-Histidine. L-Histidinol + 2 NAD+ + H2O <=> L-Histidine + 2 NADH + 2 H+ (R01158, EC 1.1.1.23). Catalysed by histidinol dehydrogenase: hisD.
  L-Leucine <=> 4-Methyl-2-oxopentanoate. L-Leucine + 2-Oxoglutarate <=> 4-Methyl-2-oxopentanoate + L-Glutamate (R01090, EC 2.6.1.42). Catalysed by branched-chain amino acid aminotransferase: MASS_1938.

[Modules complete in this genome]
  Valine/isoleucine biosynthesis, pyruvate => valine / 2-oxobutanoate => isoleucine (M00019)
  Serine biosynthesis, glycerate-3P => serine (M00020)
  Histidine biosynthesis, PRPP => histidine (M00026)
  Ornithine biosynthesis, glutamate => ornithine (M00028)
  Ectoine biosynthesis, aspartate => ectoine (M00033)
  Cysteine biosynthesis, homocysteine + serine => cysteine (M00338)
  Citrate cycle, first carbon oxidation, oxaloacetate => 2-oxoglutarate (M00010)
  Glycolysis, core module involving three-carbon compounds (M00002)
  PRPP biosynthesis, ribose-5P => PRPP (M00005)
  Pentose phosphate pathway, non-oxidative phase, fructose-6P => ribose-5P (M00007)
  Proline biosynthesis, glutamate => proline (M00015)
  Lysine biosynthesis, succinyl-DAP pathway, aspartate => lysine (M00016)
  Threonine biosynthesis, aspartate => homoserine => threonine (M00018)
  Isoleucine biosynthesis, threonine => 2-oxobutanoate => isoleucine (M00570)
  Leucine biosynthesis, 2-oxoisovalerate => 2-oxoisocaproate (M00432)
  Arginine biosynthesis, ornithine => arginine (M00844)
